E. coli iJR904 (bioasp/meneco-pp): Valine, leucine, and isoleucine metabolism
Organism: an organism or community that the file does not name
14 reactions.
The model file names no subsystems; reactions are grouped by the subsystem or pathway that their identifiers have in BiGG, VMH, KEGG or MetaCyc, so a group may be only a fragment of its pathway.

- (R)-2,3-Dihydroxy-3-methylbutanoate → H2O + 3-Methyl-2-oxobutanoate in the cytosol. Dihydroxy-acid dehydratase (2,3-dihydroxy-3-methylbutanoate) (EC 4.2.1.9), no gene assigned.
- 3-Methyl-2-oxobutanoate + Acetyl-CoA + H2O → H+ + 3-Carboxy-3-hydroxy-4-methylpentanoate + CoA in the cytosol. 2-isopropylmalate synthase (EC 2.3.3.13), no gene assigned.
- 2-Isopropylmaleate + H2O ⇌ 3-Carboxy-3-hydroxy-4-methylpentanoate in the cytosol. 2-isopropylmalate hydratase (EC 4.2.1.33), no gene assigned.
- 2-Oxoglutarate + val-L ⇌ glu-L + 3-Methyl-2-oxobutanoate in the cytosol. Valine transaminase (EC 2.6.1.42, 2.6.1.6), no gene assigned.
- 3-Methyl-2-oxobutanoate + ala-L ⇌ Pyruvate + val-L in the cytosol. Valine-pyruvate aminotransferase (EC 2.6.1.66), no gene assigned.
- 2-Oxobutanoate + H+ + Pyruvate → CO2 + (S)-2-Aceto-2-hydroxybutanoate in the cytosol. 2-aceto-2-hydroxybutanoate synthase (EC 2.2.1.6), no gene assigned.
- (S)-2-Aceto-2-hydroxybutanoate + H+ + NADPH ⇌ NADP+ + (R)-2,3-Dihydroxy-3-methylpentanoate in the cytosol. Ketol-acid reductoisomerase (2-Acetolactate) (EC 1.1.1.86), no gene assigned.
- (R)-2,3-Dihydroxy-3-methylpentanoate → H2O + (S)-3-Methyl-2-oxopentanoate in the cytosol. Dihydroxy-acid dehydratase (2,3-dihydroxy-3-methylpentanoate) (EC 4.2.1.9), no gene assigned.
- 2-Oxoglutarate + ile-L ⇌ glu-L + (S)-3-Methyl-2-oxopentanoate in the cytosol. Isoleucine transaminase (EC 2.6.1.42), no gene assigned.
- H+ + 2 Pyruvate → CO2 + (S)-2-Acetolactate in the cytosol. Acetolactate synthase (EC 2.2.1.6), no gene assigned.
- (R)-2,3-Dihydroxy-3-methylbutanoate + NADP+ ⇌ H+ + NADPH + (S)-2-Acetolactate in the cytosol. Ketol-acid reductoisomerase (2,3-dihydroxy-3-methylbutanoate) (EC 1.1.1.383, 1.1.1.86), no gene assigned.
- 3-Carboxy-2-hydroxy-4-methylpentanoate ⇌ 2-Isopropylmaleate + H2O in the cytosol. 3-isopropylmalate dehydratase (EC 4.2.1.33), no gene assigned.
- 3-Carboxy-4-methyl-2-oxopentanoate + H+ → CO2 + 4-Methyl-2-oxopentanoate in the cytosol. 2-Oxo-4-methyl-3-carboxypentanoate decarboxylation (EC 1.1.1.85), no gene assigned.
- thr-L → Ammonium + 2-Oxobutanoate in the cytosol. L-threonine deaminase (EC 4.3.1.19), no gene assigned.